N-Oxide Electron Transfer (SMP0473638)

Organism: Escherichia coli UMN026
Category: Metabolite Pathway / Metabolic
Propagated by homology from SMP0001903

Summary
The pathway can start in various spots. First step in this case starts with NADH interacting with a menaquinone oxidoreductase resulting in the release of a NADH and a hydrogen Ion, at the same time in the inner membrane a menaquinone interacts with 2 electrons and 2 hydrogen ions thus releasing a menaquinol. This allows for 4 hydrogen ions to be transferred from the cytosol to the periplasmic space. The menaquinol then interacts with a trimethylamine N-oxide reductase resulting in the release of 2 hydrogen ion and 2 electrons. At the same time trimethylamine N-oxide and 3 hydrogen ions interact with the enzyme trimethylamine N-oxide reductase resulting in the release of a trimethylamine and a water molecule, this reaction happening in the periplasmic space. The second set of reactions starts with a hydrogen interacting with a menaquinone oxidoreductase resulting in the release of two electrons being released into the inner membrane which then react with with 2 hydrogen ion and a menaquinone to produce a menaquinol. This menaquinol then reacts with a trimethylamine N-oxide reductase following the same steps as mentioned before. The third set of reactions starts with with formate interacting with a formate dehydrogenase-O resulting in a release of carbon dioxide and a hydrogen ion, this releases 2 electrons that interact with a menaquinone and two hydrogen ions. This releases a menaquinol which then reacts with a trimethylamine N-oxide reductase following the same steps as mentioned before

References
PMID 7690854, PMID 9205837, PMID 9278503, PMID 8366049, PMID 8157582